Transport in Burkholderia gladioli
Subsystem of KBase model GCF_000959725.1, a genome-scale metabolic model of Burkholderia gladioli. It holds 77 reactions and 157 genes.
The model file names no subsystems; reactions are grouped by the subsystem or pathway that their identifiers have in BiGG, VMH, KEGG or MetaCyc, so a group may be only a fragment of its pathway.

1. Transport of dicarboxylates, extracellular (rxn05561_c0), EC 2.A.56.-.-
   H+ [extracellular space] + Fumarate [extracellular space] <=> H+ [cytosol] + Fumarate [cytosol]
   Genes: BM43_RS08690 or (BM43_RS07495 and BM43_RS29775)

2. Transport of succinate, extracellular (rxn05654_c0), EC 2.A.56.-.-
   Succinate [extracellular space] + H+ [extracellular space] <=> Succinate [cytosol] + H+ [cytosol]
   Genes: BM43_RS08690 or (BM43_RS07495 and BM43_RS29775)

3. L-methionine R-oxide transport via ABC system (rxn05614_c0)
   H2O [cytosol] + ATP [cytosol] + L-methionine R-oxide [extracellular space] => ADP [cytosol] + Phosphate [cytosol] + H+ [cytosol] + L-methionine R-oxide [cytosol]
   Genes: BM43_RS28465 and BM43_RS06490 and BM43_RS13295 and BM43_RS28460 and BM43_RS21890

4. Lead (Pb+2) ABC transporter (rxn10344_c0)
   H2O [cytosol] + ATP [cytosol] + Pb [cytosol] => ADP [cytosol] + Phosphate [cytosol] + H+ [cytosol] + Pb [extracellular space]
   Genes: BM43_RS24200 and BM43_RS13450

5. oligopeptide-transporting ATPase (rxn05542_c0), EC 3.6.3.23, 3.A.1.5.-
   H2O [cytosol] + ATP [cytosol] + L-alanylglycine [extracellular space] => ADP [cytosol] + Phosphate [cytosol] + H+ [cytosol] + L-alanylglycine [cytosol]
   Genes: (BM43_RS31100 and BM43_RS11440 and BM43_RS12180) or BM43_RS12170 or (BM43_RS11435 and BM43_RS12175) or (BM43_RS23080 and BM43_RS02245 and BM43_RS04960 and BM43_RS22405) or (BM43_RS11445 and BM43_RS06500 and BM43_RS12160)

6. Dipeptide transport via ABC system (ala-thr) (rxn05545_c0), EC 3.A.1.5.-
   H2O [cytosol] + ATP [cytosol] + ala-L-Thr-L [extracellular space] => ADP [cytosol] + Phosphate [cytosol] + H+ [cytosol] + ala-L-Thr-L [cytosol]
   Genes: (BM43_RS31100 and BM43_RS11440 and BM43_RS12180) or BM43_RS12170 or (BM43_RS11435 and BM43_RS12175) or (BM43_RS23080 and BM43_RS02245 and BM43_RS04960 and BM43_RS22405) or (BM43_RS11445 and BM43_RS06500 and BM43_RS12160)

7. phosphate ABC transporter permease protein (rxn11268_c0)
   PPi [cytosol] + H+ [cytosol] => PPi [extracellular space] + H+ [extracellular space]
   Genes: BM43_RS34915 or BM43_RS01625

8. Dipeptide transport via ABC system (ala-glu) (rxn05541_c0), EC 3.A.1.5.-
   H2O [cytosol] + ATP [cytosol] + ala-L-glu-L [extracellular space] => ADP [cytosol] + Phosphate [cytosol] + H+ [cytosol] + ala-L-glu-L [cytosol]
   Genes: (BM43_RS31100 and BM43_RS11440 and BM43_RS12180) or BM43_RS12170 or (BM43_RS11435 and BM43_RS12175) or (BM43_RS23080 and BM43_RS02245 and BM43_RS04960 and BM43_RS22405) or (BM43_RS11445 and BM43_RS06500 and BM43_RS12160)

9. salicin transport via PEP:Pyr PTS (rxn05647_c0)
   Phosphoenolpyruvate [cytosol] + Salicin [extracellular space] <=> Pyruvate [cytosol] + Salicin-6P [cytosol]
   Genes: BM43_RS21850 and BM43_RS22020 and BM43_RS01775

10. oligopeptide-transporting ATPase (rxn05539_c0), EC 3.6.3.23, 3.A.1.5.-
   H2O [cytosol] + ATP [cytosol] + Cys-Gly [extracellular space] => ADP [cytosol] + Phosphate [cytosol] + H+ [cytosol] + Cys-Gly [cytosol]
   Genes: (BM43_RS31100 and BM43_RS11440 and BM43_RS12180) or BM43_RS12170 or (BM43_RS11435 and BM43_RS12175) or (BM43_RS23080 and BM43_RS02245 and BM43_RS04960 and BM43_RS22405) or (BM43_RS11445 and BM43_RS06500 and BM43_RS12160)

11. transport of (r)-3-hydroxybutanoate [extraorganism-cytosol](passive) (rxn12405_c0)
   (R)-3-Hydroxybutanoate [extracellular space] <=> (R)-3-Hydroxybutanoate [cytosol]
   Genes: BM43_RS13595

12. Ammonia transport via diffusion (rxn05466_c0)
   NH3 [extracellular space] <=> NH3 [cytosol]
   Genes: BM43_RS22045 and BM43_RS29215

13. nickel transport via ABC system (rxn05174_c0), EC 3.6.3.24, 7.2.2.i
   H2O [cytosol] + ATP [cytosol] + Ni2+ [extracellular space] => ADP [cytosol] + Phosphate [cytosol] + H+ [cytosol] + Ni2+ [cytosol]
   Genes: BM43_RS20435 and BM43_RS33870

14. hexanesulfonate transport via ABC system (rxn05585_c0)
   H2O [cytosol] + ATP [cytosol] + hexanesulfonate [extracellular space] => ADP [cytosol] + Phosphate [cytosol] + H+ [cytosol] + hexanesulfonate [cytosol]
   Genes: BM43_RS07250 and BM43_RS08815 and BM43_RS10490 and BM43_RS04795 and BM43_RS32395 and BM43_RS07245 and BM43_RS07470 and BM43_RS07240 and BM43_RS08810 and BM43_RS05355 and BM43_RS07235 and BM43_RS10480 and BM43_RS10475

15. transport of malonate [extraorganism-cytosol](secondary symport) (rxn12432_c0)
   Malonate [extracellular space] + Na+ [extracellular space] <=> Malonate [cytosol] + Na+ [cytosol]
   Genes: BM43_RS11080 and BM43_RS11075 and BM43_RS19025

16. oligopeptide-transporting ATPase (rxn05535_c0), EC 3.6.3.23, 3.A.1.5.-
   H2O [cytosol] + ATP [cytosol] + Gly-Met [extracellular space] => ADP [cytosol] + Phosphate [cytosol] + H+ [cytosol] + Gly-Met [cytosol]
   Genes: (BM43_RS31100 and BM43_RS11440 and BM43_RS12180) or BM43_RS12170 or (BM43_RS11435 and BM43_RS12175) or (BM43_RS23080 and BM43_RS02245 and BM43_RS04960 and BM43_RS22405) or (BM43_RS11445 and BM43_RS06500 and BM43_RS12160)

17. Proline-specific permease (rxn05564_c0)
   H+ [extracellular space] + GABA [extracellular space] <=> H+ [cytosol] + GABA [cytosol]
   Genes: BM43_RS25875

18. cytochrome oxidase bo3 (ubiquinol-8: 2.5 protons) (rxn10113_c0)
   0.5 O2 [cytosol] + 2.5 H+ [cytosol] + Ubiquinol-8 [cytosol] => H2O [cytosol] + 2.5 H+ [extracellular space] + Ubiquinone-8 [cytosol]
   Genes: (BM43_RS16355 and BM43_RS10095) or (BM43_RS16365 and BM43_RS10085) or (BM43_RS16370 and BM43_RS10080) or (BM43_RS10090 and BM43_RS16360) or (BM43_RS13355 and BM43_RS13350 and BM43_RS21835 and BM43_RS21830 and BM43_RS05780 and BM43_RS05785) or BM43_RS08265 or (BM43_RS25630 and BM43_RS25625)

19. oligopeptide-transporting ATPase (rxn05533_c0), EC 3.6.3.23, 3.A.1.5.-
   H2O [cytosol] + ATP [cytosol] + ala-L-asp-L [extracellular space] => ADP [cytosol] + Phosphate [cytosol] + H+ [cytosol] + ala-L-asp-L [cytosol]
   Genes: (BM43_RS31100 and BM43_RS11440 and BM43_RS12180) or BM43_RS12170 or (BM43_RS11435 and BM43_RS12175) or (BM43_RS23080 and BM43_RS02245 and BM43_RS04960 and BM43_RS22405) or (BM43_RS11445 and BM43_RS06500 and BM43_RS12160)

20. Gly-Phe ABC transporters (rxn12850_c0), EC 3.A.1.5.-
   H2O [cytosol] + ATP [cytosol] + Gly-Phe [extracellular space] => ADP [cytosol] + Phosphate [cytosol] + H+ [cytosol] + Gly-Phe [cytosol]
   Genes: (BM43_RS31100 and BM43_RS11440 and BM43_RS12180) or BM43_RS12170 or (BM43_RS11435 and BM43_RS12175) or (BM43_RS23080 and BM43_RS02245 and BM43_RS04960 and BM43_RS22405) or (BM43_RS11445 and BM43_RS06500 and BM43_RS12160)

21. ferrichrome transport via ABC system (rxn05188_c0)
   H2O [cytosol] + ATP [cytosol] + Ferrichrome [extracellular space] => ADP [cytosol] + Phosphate [cytosol] + H+ [cytosol] + Ferrichrome [cytosol]
   Genes: BM43_RS07400 and BM43_RS07410

22. Aspartate-H+ symport (rxn05217_c0)
   L-Aspartate [extracellular space] + H+ [extracellular space] <=> L-Aspartate [cytosol] + H+ [cytosol]
   Genes: BM43_RS08910

23. Gly-Cys ABC transporters (rxn12848_c0), EC 3.A.1.5.-
   H2O [cytosol] + ATP [cytosol] + Gly-Cys [extracellular space] => ADP [cytosol] + Phosphate [cytosol] + H+ [cytosol] + Gly-Cys [cytosol]
   Genes: (BM43_RS31100 and BM43_RS11440 and BM43_RS12180) or BM43_RS12170 or (BM43_RS11435 and BM43_RS12175) or (BM43_RS23080 and BM43_RS02245 and BM43_RS04960 and BM43_RS22405) or (BM43_RS11445 and BM43_RS06500 and BM43_RS12160)

24. Xanthine ion-coupled transport (rxn05202_c0), EC 2.A.40.-.-
   H+ [extracellular space] + XAN [extracellular space] <=> H+ [cytosol] + XAN [cytosol]
   Genes: BM43_RS14505

25. oligopeptide-transporting ATPase (rxn05547_c0), EC 3.6.3.23, 3.A.1.5.-
   H2O [cytosol] + ATP [cytosol] + Gly-Gln [extracellular space] => ADP [cytosol] + Phosphate [cytosol] + H+ [cytosol] + Gly-Gln [cytosol]
   Genes: (BM43_RS31100 and BM43_RS11440 and BM43_RS12180) or BM43_RS12170 or (BM43_RS11435 and BM43_RS12175) or (BM43_RS23080 and BM43_RS02245 and BM43_RS04960 and BM43_RS22405) or (BM43_RS11445 and BM43_RS06500 and BM43_RS12160)

26. allantoin transport in via proton symport (rxn05682_c0)
   H+ [extracellular space] + Allantoin [extracellular space] <=> H+ [cytosol] + Allantoin [cytosol]
   Genes: BM43_RS07950 and BM43_RS35540 and BM43_RS08350 and BM43_RS03725

27. iron (III) dicitrate transport via ABC system (rxn05557_c0)
   H2O [cytosol] + ATP [cytosol] + 2 Citrate [extracellular space] + fe3 [extracellular space] => ADP [cytosol] + Phosphate [cytosol] + H+ [cytosol] + 2 Citrate [cytosol] + fe3 [cytosol]
   Genes: BM43_RS33010

28. ATP phosphohydrolase (vitamin B12-importing) (rxn05515_c0), EC 3.6.3.33
   H2O [cytosol] + ATP [cytosol] + Vitamin B12r [extracellular space] => ADP [cytosol] + Phosphate [cytosol] + H+ [cytosol] + Vitamin B12r [cytosol]
   Genes: BM43_RS20000 and BM43_RS20025

29. cytosine transport in via proton symport (rxn05527_c0)
   H+ [extracellular space] + Cytosine [extracellular space] <=> H+ [cytosol] + Cytosine [cytosol]
   Genes: (BM43_RS11725 and BM43_RS17620 and BM43_RS36150) or (BM43_RS07950 and BM43_RS35540 and BM43_RS08350 and BM43_RS03725)

30. D-galactonate transport via proton symport, reversible (rxn10160_c0)
   H+ [extracellular space] + D-Galactonate [extracellular space] <=> H+ [cytosol] + D-Galactonate [cytosol]
   Genes: BM43_RS31145 and BM43_RS04640 and BM43_RS09190

31. Thiamine transporter (rxn09657_c0)
   H+ [extracellular space] + Thiamin [extracellular space] <=> H+ [cytosol] + Thiamin [cytosol]
   Genes: BM43_RS07950 and BM43_RS35540 and BM43_RS08350 and BM43_RS03725

32. monosaccharide-transporting ATPase (rxn05549_c0), EC 3.6.3.17
   H2O [cytosol] + ATP [cytosol] + Thyminose [extracellular space] => ADP [cytosol] + Phosphate [cytosol] + H+ [cytosol] + Thyminose [cytosol]
   Genes: BM43_RS31390 and BM43_RS17445 and BM43_RS11600 and BM43_RS07225 and BM43_RS17440 and BM43_RS33900 and BM43_RS35255 and BM43_RS06710 and BM43_RS12835 and BM43_RS02815 and BM43_RS14655 and BM43_RS32865 and BM43_RS12825 and BM43_RS32870 and BM43_RS06715 and BM43_RS30350 and BM43_RS30345 and BM43_RS06720 and BM43_RS32875 and BM43_RS08665 and BM43_RS08660 and BM43_RS07230 and BM43_RS30340 and BM43_RS11590

33. Arsenate transporter (rxn05506_c0)
   Arsenate [cytosol] => Arsenate [extracellular space]
   Genes: BM43_RS02905

34. Inorganic phosphate transporter (rxn05312_c0), EC 2.A.20.-.-
   Phosphate [cytosol] + H+ [cytosol] => Phosphate [extracellular space] + H+ [extracellular space]
   Genes: BM43_RS34915 or BM43_RS01625

35. ZN2t4 (rxn05315_c0)
   Zn2+ [cytosol] + H+ [extracellular space] + K+ [extracellular space] <=> Zn2+ [extracellular space] + H+ [cytosol] + K+ [cytosol]
   Genes: BM43_RS01750 and BM43_RS24800 and BM43_RS05235

36. L-tryptophan transport in via proton symport (rxn05663_c0), EC 2.A.3.1.-
   L-Tryptophan [extracellular space] + H+ [extracellular space] <=> L-Tryptophan [cytosol] + H+ [cytosol]
   Genes: BM43_RS05875

37. Gly-Try ABC transporters (rxn12851_c0), EC 3.A.1.5.-
   H2O [cytosol] + ATP [cytosol] + Gly-Tyr [extracellular space] => ADP [cytosol] + Phosphate [cytosol] + H+ [cytosol] + Gly-Tyr [cytosol]
   Genes: (BM43_RS31100 and BM43_RS11440 and BM43_RS12180) or BM43_RS12170 or (BM43_RS11435 and BM43_RS12175) or (BM43_RS23080 and BM43_RS02245 and BM43_RS04960 and BM43_RS22405) or (BM43_RS11445 and BM43_RS06500 and BM43_RS12160)

38. Proton sodium antiport (rxn05209_c0)
   H+ [cytosol] + Na+ [extracellular space] <=> H+ [extracellular space] + Na+ [cytosol]
   Genes: BM43_RS10000 or BM43_RS10000

39. D-glucarate transport via proton symport, reversible (rxn05572_c0), EC 2.A.3.1.-
   H+ [extracellular space] + D-Glucarate [extracellular space] <=> H+ [cytosol] + D-Glucarate [cytosol]
   Genes: (BM43_RS01420 and BM43_RS30450) or BM43_RS30865

40. cobalt transport in/out via permease (no H+) (rxn10474_c0)
   Co2+ [cytosol] <=> Co2+ [extracellular space]
   Genes: BM43_RS25755 and BM43_RS34250

41. L-methionine S-oxide transport via ABC system (rxn05613_c0)
   H2O [cytosol] + ATP [cytosol] + L-Methionine S-oxide [extracellular space] => ADP [cytosol] + Phosphate [cytosol] + H+ [cytosol] + L-Methionine S-oxide [cytosol]
   Genes: BM43_RS28465 and BM43_RS06490 and BM43_RS13295 and BM43_RS28460 and BM43_RS21890

42. chlorideion transport out via diffusion (rxn10473_c0)
   Cl- [cytosol] <=> Cl- [extracellular space]
   Genes: BM43_RS09935 and BM43_RS05775 and BM43_RS06010 and BM43_RS34365 and BM43_RS28100

43. Transport of a-ketoglutarate, extracellular (rxn05493_c0), EC 2.A.1.6.-
   2-Oxoglutarate [extracellular space] + H+ [extracellular space] <=> 2-Oxoglutarate [cytosol] + H+ [cytosol]
   Genes: BM43_RS32905

44. oligopeptide-transporting ATPase (rxn05544_c0), EC 3.6.3.23, 3.A.1.5.-
   H2O [cytosol] + ATP [cytosol] + Ala-Leu [extracellular space] => ADP [cytosol] + Phosphate [cytosol] + H+ [cytosol] + Ala-Leu [cytosol]
   Genes: (BM43_RS31100 and BM43_RS11440 and BM43_RS12180) or BM43_RS12170 or (BM43_RS11435 and BM43_RS12175) or (BM43_RS23080 and BM43_RS02245 and BM43_RS04960 and BM43_RS22405) or (BM43_RS11445 and BM43_RS06500 and BM43_RS12160)

45. nitrate-transporting ATPase (rxn05171_c0), EC 3.6.3.26, 7.3.2.e
   H2O [cytosol] + ATP [cytosol] + Nitrate [extracellular space] => ADP [cytosol] + Phosphate [cytosol] + H+ [cytosol] + Nitrate [cytosol]
   Genes: BM43_RS13715 and BM43_RS10470 and BM43_RS04800 and BM43_RS04725 and BM43_RS08805 and BM43_RS21055 and BM43_RS31295

46. nitrate transport in via proton symport (rxn05627_c0)
   H+ [extracellular space] + Nitrate [extracellular space] <=> H+ [cytosol] + Nitrate [cytosol]
   Genes: BM43_RS26630 and BM43_RS12565 and BM43_RS36255 and BM43_RS11675 and BM43_RS22735 and BM43_RS19065 and BM43_RS13670 and BM43_RS12590 and BM43_RS05610 and BM43_RS07355 and BM43_RS07160 and BM43_RS22685

47. cadminum transport out via antiport (rxn05517_c0)
   H+ [extracellular space] + K+ [extracellular space] + Cd2+ [cytosol] <=> H+ [cytosol] + K+ [cytosol] + Cd2+ [extracellular space]
   Genes: BM43_RS01750 and BM43_RS05235 and BM43_RS24800

48. ethanolamine transport in/out via proton symport (rxn05551_c0), EC 2.A.3.5.-
   H+ [extracellular space] + Aminoethanol [extracellular space] <=> H+ [cytosol] + Aminoethanol [cytosol]
   Genes: BM43_RS24215

49. cysteate transport via ABC system (rxn05599_c0)
   H2O [cytosol] + ATP [cytosol] + L-Cysteate [extracellular space] => ADP [cytosol] + Phosphate [cytosol] + H+ [cytosol] + L-Cysteate [cytosol]
   Genes: BM43_RS08815 and BM43_RS10490 and BM43_RS04795 and BM43_RS07245 and BM43_RS32395 and BM43_RS07470 and BM43_RS07240 and BM43_RS08810 and BM43_RS05355 and BM43_RS07250 and BM43_RS10480 and BM43_RS10475 and BM43_RS07235

50. oligopeptide-transporting ATPase (rxn05537_c0), EC 3.6.3.23
   H2O [cytosol] + ATP [cytosol] + gly-asp-L [extracellular space] => ADP [cytosol] + Phosphate [cytosol] + H+ [cytosol] + gly-asp-L [cytosol]
   Genes: (BM43_RS31100 and BM43_RS11440 and BM43_RS12180) or BM43_RS12170 or (BM43_RS11435 and BM43_RS12175) or (BM43_RS23080 and BM43_RS02245 and BM43_RS04960 and BM43_RS22405) or (BM43_RS11445 and BM43_RS06500 and BM43_RS12160)

51. Fe(III)dicitrate-ABC transport (rxn05189_c0), EC 3.6.3.34, 7.2.2.r
   H2O [cytosol] + ATP [cytosol] + Fe(III)dicitrate [extracellular space] => ADP [cytosol] + Phosphate [cytosol] + H+ [cytosol] + Fe(III)dicitrate [cytosol]
   Genes: BM43_RS33010

52. MOPS transport via ABC system (rxn05620_c0)
   H2O [cytosol] + ATP [cytosol] + MOPS [extracellular space] => ADP [cytosol] + Phosphate [cytosol] + H+ [cytosol] + MOPS [cytosol]
   Genes: BM43_RS08815 and BM43_RS10490 and BM43_RS04795 and BM43_RS32395 and BM43_RS07245 and BM43_RS07470 and BM43_RS07240 and BM43_RS08810 and BM43_RS05355 and BM43_RS07250 and BM43_RS10480 and BM43_RS10475 and BM43_RS07235

53. Hypoxanthine ion-coupled transport (rxn05201_c0)
   H+ [extracellular space] + HYXN [extracellular space] <=> H+ [cytosol] + HYXN [cytosol]
   Genes: BM43_RS28230 and BM43_RS06390 and BM43_RS03100

54. Dipeptide transport via ABC system (gly-pro-L) (rxn05538_c0), EC 3.A.1.5.-
   H2O [cytosol] + ATP [cytosol] + gly-pro-L [extracellular space] => ADP [cytosol] + Phosphate [cytosol] + H+ [cytosol] + gly-pro-L [cytosol]
   Genes: (BM43_RS31100 and BM43_RS11440 and BM43_RS12180) or BM43_RS12170 or (BM43_RS11435 and BM43_RS12175) or (BM43_RS23080 and BM43_RS02245 and BM43_RS04960 and BM43_RS22405) or (BM43_RS11445 and BM43_RS06500 and BM43_RS12160)

55. sulfate transport in via proton symport (rxn05651_c0), EC 2.A.53.-.-
   Sulfate [extracellular space] + H+ [extracellular space] <=> Sulfate [cytosol] + H+ [cytosol]
   Genes: BM43_RS04720

56. cytochrome-c oxidase (H+/e- = 2) (rxn10043_c0), EC 1.9.3.1
   0.5 O2 [cytosol] + 6 H+ [cytosol] + 2 Cytochrome c2+ [cytosol] <=> H2O [cytosol] + 4 H+ [extracellular space] + 2 Cytochrome c3+ [cytosol]
   Genes: BM43_RS21930 and BM43_RS21955 and BM43_RS21950

57. D-ribose transport out via ABC system (rxn05644_c0), EC 3.A.1.2.-
   H2O [cytosol] + ATP [cytosol] + D-Ribose [cytosol] => ADP [cytosol] + Phosphate [cytosol] + H+ [cytosol] + D-Ribose [extracellular space]
   Genes: BM43_RS11600 and BM43_RS31390 and BM43_RS17445 and BM43_RS07225 and BM43_RS17440 and BM43_RS33900 and BM43_RS35255 and BM43_RS06710 and BM43_RS12835 and BM43_RS02815 and BM43_RS32865 and BM43_RS14655 and BM43_RS12825 and BM43_RS32870 and BM43_RS06715 and BM43_RS30350 and BM43_RS30345 and BM43_RS06720 and BM43_RS32875 and BM43_RS08665 and BM43_RS08660 and BM43_RS07230 and BM43_RS30340 and BM43_RS11590

58. Gly-Leu ABC transporters (rxn12849_c0), EC 3.A.1.5.-
   H2O [cytosol] + ATP [cytosol] + Gly-Leu [extracellular space] => ADP [cytosol] + Phosphate [cytosol] + H+ [cytosol] + Gly-Leu [cytosol]
   Genes: (BM43_RS31100 and BM43_RS11440 and BM43_RS12180) or BM43_RS12170 or (BM43_RS11435 and BM43_RS12175) or (BM43_RS23080 and BM43_RS02245 and BM43_RS04960 and BM43_RS22405) or (BM43_RS11445 and BM43_RS06500 and BM43_RS12160)

59. TYRt6 (rxn05301_c0), EC 2.A.3.1.-
   H+ [extracellular space] + L-Tyrosine [extracellular space] <=> H+ [cytosol] + L-Tyrosine [cytosol]
   Genes: BM43_RS05875

60. O2 transport via diffusion (rxn05468_c0)
   O2 [extracellular space] <=> O2 [cytosol]

61. Vitamin ABC transport (rxn05187_c0)
   H2O [cytosol] + ATP [cytosol] + Vitamin B12 [extracellular space] => ADP [cytosol] + Phosphate [cytosol] + H+ [cytosol] + Vitamin B12 [cytosol]
   Genes: BM43_RS20000 and BM43_RS20025

62. Dipeptide transport via ABC system (gly-glu) (rxn05534_c0)
   H2O [cytosol] + ATP [cytosol] + gly-glu-L [extracellular space] => ADP [cytosol] + Phosphate [cytosol] + H+ [cytosol] + gly-glu-L [cytosol]
   Genes: (BM43_RS31100 and BM43_RS11440 and BM43_RS12180) or BM43_RS12170 or (BM43_RS11435 and BM43_RS12175) or (BM43_RS23080 and BM43_RS02245 and BM43_RS04960 and BM43_RS22405) or (BM43_RS11445 and BM43_RS06500 and BM43_RS12160)

63. oligopeptide-transporting ATPase (rxn05540_c0), EC 3.6.3.23, 3.A.1.5.-
   H2O [cytosol] + ATP [cytosol] + Ala-Gln [extracellular space] => ADP [cytosol] + Phosphate [cytosol] + H+ [cytosol] + Ala-Gln [cytosol]
   Genes: (BM43_RS31100 and BM43_RS11440 and BM43_RS12180) or BM43_RS12170 or (BM43_RS11435 and BM43_RS12175) or (BM43_RS23080 and BM43_RS02245 and BM43_RS04960 and BM43_RS22405) or (BM43_RS11445 and BM43_RS06500 and BM43_RS12160)

64. Uracil permease (rxn05197_c0), EC 2.A.40.-.-
   H+ [extracellular space] + Uracil [extracellular space] <=> H+ [cytosol] + Uracil [cytosol]
   Genes: (BM43_RS07950 and BM43_RS35540 and BM43_RS08350 and BM43_RS03725) or BM43_RS22925

65. Dipeptide transport via ABC system (met-ala) (rxn05536_c0), EC 3.A.1.5.-
   H2O [cytosol] + ATP [cytosol] + met-L-ala-L [extracellular space] => ADP [cytosol] + Phosphate [cytosol] + H+ [cytosol] + met-L-ala-L [cytosol]
   Genes: (BM43_RS31100 and BM43_RS11440 and BM43_RS12180) or BM43_RS12170 or (BM43_RS11435 and BM43_RS12175) or (BM43_RS23080 and BM43_RS02245 and BM43_RS04960 and BM43_RS22405) or (BM43_RS11445 and BM43_RS06500 and BM43_RS12160)

66. Dipeptide transport via ABC system (gly-asn) (rxn05546_c0), EC 3.A.1.5.-
   H2O [cytosol] + ATP [cytosol] + gly-asn-L [extracellular space] => ADP [cytosol] + Phosphate [cytosol] + H+ [cytosol] + gly-asn-L [cytosol]
   Genes: (BM43_RS31100 and BM43_RS11440 and BM43_RS12180) or BM43_RS12170 or (BM43_RS11435 and BM43_RS12175) or (BM43_RS23080 and BM43_RS02245 and BM43_RS04960 and BM43_RS22405) or (BM43_RS11445 and BM43_RS06500 and BM43_RS12160)

67. oligopeptide-transporting ATPase (rxn05543_c0), EC 3.6.3.23, 3.A.1.5.-
   H2O [cytosol] + ATP [cytosol] + Ala-His [extracellular space] => ADP [cytosol] + Phosphate [cytosol] + H+ [cytosol] + Ala-His [cytosol]
   Genes: (BM43_RS31100 and BM43_RS11440 and BM43_RS12180) or BM43_RS12170 or (BM43_RS11435 and BM43_RS12175) or (BM43_RS23080 and BM43_RS02245 and BM43_RS04960 and BM43_RS22405) or (BM43_RS11445 and BM43_RS06500 and BM43_RS12160)

68. PHEt6 (rxn05306_c0), EC 2.A.3.1.-
   L-Phenylalanine [extracellular space] + H+ [extracellular space] <=> L-Phenylalanine [cytosol] + H+ [cytosol]
   Genes: BM43_RS05875

69. Maltose permease MAL31 (rxn05605_c0), EC 2.A.56.-.-
   H+ [extracellular space] + L-Malate [extracellular space] <=> H+ [cytosol] + L-Malate [cytosol]
   Genes: BM43_RS07495 and BM43_RS29775

70. CO2 transporter via diffusion (rxn05467_c0)
   CO2 [extracellular space] <=> CO2 [cytosol]

71. transport of 4-hydroxybenzyl alcohol [extraorganism-cytosol](passive) (rxn12376_c0)
   4-Hydroxy-benzylalcohol [cytosol] => 4-Hydroxy-benzylalcohol [extracellular space]

72. Copper transport via ABC system (rxn10481_c0)
   H2O [cytosol] + ATP [cytosol] + Cu2+ [extracellular space] => ADP [cytosol] + Phosphate [cytosol] + Cu2+ [cytosol] + H+ [cytosol]
   Genes: BM43_RS24200 and BM43_RS13450

73. Copper-transporting ATPase (rxn05528_c0), EC 3.6.3.-, 3.6.3.4, 3.A.3.-.-
   H2O [cytosol] + ATP [cytosol] + Cu2+ [cytosol] => ADP [cytosol] + Phosphate [cytosol] + Cu2+ [extracellular space] + H+ [cytosol]
   Genes: BM43_RS24200 and BM43_RS13450

74. Mg2+-importing ATPase (rxn10571_c0), EC 3.6.3.2, 7.2.2.m
   H2O [cytosol] + ATP [cytosol] + Mg [extracellular space] => ADP [cytosol] + Phosphate [cytosol] + H+ [cytosol] + Mg [cytosol]

75. magnesium transport in/out via permease (no H+) (rxn05616_c0), EC 1.A.35.-.-
   Mg [cytosol] <=> Mg [extracellular space]
   Genes: BM43_RS25755 and BM43_RS34250

76. EX_pro_L_e (rxn10945_c0)
   L-Proline [cytosol] <=> L-Proline [extracellular space]
   Genes: BM43_RS34065 and BM43_RS29625 and BM43_RS29985 and BM43_RS10830

77. L-proline transport in via proton symport (rxn05638_c0)
   H+ [extracellular space] + L-Proline [extracellular space] <=> H+ [cytosol] + L-Proline [cytosol]
   Genes: BM43_RS34065 and BM43_RS29625 and BM43_RS29985 and BM43_RS10830